A KEGG organism pathway
Organism: Thermococcus thioreducens (Prokaryotes > Archaea > Methanobacteriota > Thermococcus)
Genes are placed on KEGG's reference pathway by orthology. The organism may not use every step.
Only part of this genome's gene assignments is listed here.

[Reactions]
* Phenol => 4-Hydroxybenzoate. 4-Hydroxybenzoate <=> Phenol + CO2 (R01238, EC 4.1.1.61). Catalysed by flavin prenyltransferase: A3L14_05935.

This pathway is Degradation of aromatic compounds - Thermococcus thioreducens.
KEGG pathway ttd01220
Class: Pathway map
